2-Oxocarboxylic acid metabolism - Candidatus Nitrosymbiomonas proteolyticus
KEGG pathway npy01210
Organism: Candidatus Nitrosymbiomonas proteolyticus (Prokaryotes > Bacteria > Armatimonadota > Nitrosymbiomonas)
The steps and any description are KEGG's general ones. This genome's genes are matched to them by orthology.
Class: Pathway map

Citrate cycle, first carbon oxidation, oxaloacetate => 2-oxoglutarate (module M00010, complete in this genome)
Step 1: Oxaloacetate + Acetyl-CoA => Citrate. Citrate + CoA <=> Acetyl-CoA + H2O + Oxaloacetate (R00351, EC 2.3.3.1). Catalysed by citrate synthase: NPRO_11280.
Step 2: Citrate => Isocitrate. Citrate <=> cis-Aconitate + H2O (R01325, EC 4.2.1.3). Catalysed by aconitate hydratase: NPRO_08980. Then: Isocitrate <=> cis-Aconitate + H2O (R01900, EC 4.2.1.3). Catalysed by aconitate hydratase: NPRO_08980. Alternatively: Citrate <=> Isocitrate (R01324, EC 4.2.1.3). Catalysed by aconitate hydratase: NPRO_08980.
Step 3: Isocitrate => 2-Oxoglutarate. Isocitrate + NADP+ <=> Oxalosuccinate + NADPH + H+ (R01899, EC 1.1.1.42). Catalysed by isocitrate dehydrogenase: NPRO_25250. Then: Oxalosuccinate <=> 2-Oxoglutarate + CO2 (R00268, EC 1.1.1.42). Catalysed by isocitrate dehydrogenase: NPRO_25250. Alternatively: Isocitrate + NADP+ <=> 2-Oxoglutarate + CO2 + NADPH + H+ (R00267, EC 1.1.1.42). Catalysed by isocitrate dehydrogenase: NPRO_25250. Alternatively: Isocitrate + NAD+ <=> 2-Oxoglutarate + CO2 + NADH + H+ (R00709, EC 1.1.1.41). Catalysed by isocitrate dehydrogenase (NAD+): NPRO_18070.

Ornithine biosynthesis, glutamate => ornithine (module M00028, complete in this genome)
Step 1: L-Glutamate => N-Acetyl-L-glutamate. Acetyl-CoA + L-Glutamate <=> CoA + N-Acetyl-L-glutamate (R00259, EC 2.3.1.1). Catalysed by glutamate N-acetyltransferase / amino-acid N-acetyltransferase: NPRO_09760.
Step 2: N-Acetyl-L-glutamate => N-Acetyl-L-glutamate 5-phosphate. ATP + N-Acetyl-L-glutamate <=> ADP + N-Acetyl-L-glutamate 5-phosphate (R02649, EC 2.7.2.8). Catalysed by acetylglutamate kinase: NPRO_09750.
Step 3: N-Acetyl-L-glutamate 5-phosphate => N-Acetyl-L-glutamate 5-semialdehyde. N-Acetyl-L-glutamate 5-semialdehyde + Orthophosphate + NADP+ <=> N-Acetyl-L-glutamate 5-phosphate + NADPH + H+ (R03443, EC 1.2.1.38). Catalysed by N-acetyl-gamma-glutamyl-phosphate reductase: NPRO_09770.
Step 4: N-Acetyl-L-glutamate 5-semialdehyde => N-Acetylornithine. N-Acetylornithine + 2-Oxoglutarate <=> N-Acetyl-L-glutamate 5-semialdehyde + L-Glutamate (R02283, EC 2.6.1.11). Catalysed by acetylornithine/N-succinyldiaminopimelate aminotransferase: NPRO_05630.
Step 5: N-Acetylornithine => L-Ornithine. N-Acetylornithine + L-Glutamate <=> L-Ornithine + N-Acetyl-L-glutamate (R02282, EC 2.3.1.35). Catalysed by glutamate N-acetyltransferase / amino-acid N-acetyltransferase: NPRO_09760.

Leucine biosynthesis, 2-oxoisovalerate => 2-oxoisocaproate (module M00432, complete in this genome)
Step 1: 3-Methyl-2-oxobutanoic acid + Acetyl-CoA => alpha-Isopropylmalate. alpha-Isopropylmalate + CoA <=> Acetyl-CoA + 3-Methyl-2-oxobutanoic acid + H2O (R01213, EC 2.3.3.13). Catalysed by 2-isopropylmalate synthase: NPRO_19040.
Step 2: alpha-Isopropylmalate => (2R,3S)-3-Isopropylmalate. alpha-Isopropylmalate <=> 2-Isopropylmaleate + H2O (R03968, EC 4.2.1.33). Catalysed by 3-isopropylmalate/(R)-2-methylmalate dehydratase large subunit: NPRO_04260; 3-isopropylmalate/(R)-2-methylmalate dehydratase small subunit: NPRO_16200. Then: (2R,3S)-3-Isopropylmalate <=> 2-Isopropylmaleate + H2O (R04001, EC 4.2.1.33). Catalysed by 3-isopropylmalate/(R)-2-methylmalate dehydratase large subunit: NPRO_04260; 3-isopropylmalate/(R)-2-methylmalate dehydratase small subunit: NPRO_16200.
Step 3: (2R,3S)-3-Isopropylmalate => 4-Methyl-2-oxopentanoate. (2R,3S)-3-Isopropylmalate + NAD+ <=> (2S)-2-Isopropyl-3-oxosuccinate + NADH + H+ (R04426, EC 1.1.1.85). Catalysed by 3-isopropylmalate dehydrogenase: NPRO_21580. Then: 4-Methyl-2-oxopentanoate + CO2 <=> (2S)-2-Isopropyl-3-oxosuccinate (R01652). Non-enzymatic.

Valine/isoleucine biosynthesis, pyruvate => valine / 2-oxobutanoate => isoleucine (module M00019, partly present)
Step 1: Pyruvate => (S)-2-Acetolactate. Reaction R00226. No gene is listed for this step.
Step 2: (S)-2-Acetolactate <=> 3-Hydroxy-3-methyl-2-oxobutanoic acid (R05071, EC 1.1.1.86). Catalysed by ketol-acid reductoisomerase: NPRO_21550.
Step 3: 3-Hydroxy-3-methyl-2-oxobutanoic acid => (R)-2,3-Dihydroxy-3-methylbutanoate. (R)-2,3-Dihydroxy-3-methylbutanoate + NADP+ <=> 3-Hydroxy-3-methyl-2-oxobutanoic acid + NADPH + H+ (R04440, EC 1.1.1.86). Catalysed by ketol-acid reductoisomerase: NPRO_21550.
  Alternative to steps 2-3: (S)-2-Acetolactate => (R)-2,3-Dihydroxy-3-methylbutanoate. (R)-2,3-Dihydroxy-3-methylbutanoate + NADP+ <=> (S)-2-Acetolactate + NADPH + H+ (R04439, EC 1.1.1.86). Catalysed by ketol-acid reductoisomerase: NPRO_21550.
Step 4: (R)-2,3-Dihydroxy-3-methylbutanoate => 3-Methyl-2-oxobutanoic acid. Reaction R04441. No gene is listed for this step.
Step 5: 3-Methyl-2-oxobutanoic acid <=> L-Valine. L-Valine + 2-Oxoglutarate <=> 3-Methyl-2-oxobutanoic acid + L-Glutamate (R01214, EC 2.6.1.42). Catalysed by branched-chain amino acid aminotransferase: NPRO_21460.
Step 6: New starting compound: 2-Oxobutanoate => (S)-2-Aceto-2-hydroxybutanoate. Reaction R08648. No gene is listed for this step.
Step 7: (S)-2-Aceto-2-hydroxybutanoate <=> (R)-3-Hydroxy-3-methyl-2-oxopentanoate (R05069, EC 1.1.1.86). Catalysed by ketol-acid reductoisomerase: NPRO_21550.
Step 8: (R)-3-Hydroxy-3-methyl-2-oxopentanoate => (R)-2,3-Dihydroxy-3-methylpentanoate. (R)-2,3-Dihydroxy-3-methylpentanoate + NADP+ <=> (R)-3-Hydroxy-3-methyl-2-oxopentanoate + NADPH + H+ (R05068, EC 1.1.1.86). Catalysed by ketol-acid reductoisomerase: NPRO_21550.
Step 9: (R)-2,3-Dihydroxy-3-methylpentanoate => (S)-3-Methyl-2-oxopentanoic acid. Reaction R05070. No gene is listed for this step.
Step 10: (S)-3-Methyl-2-oxopentanoic acid <=> L-Isoleucine. L-Isoleucine + 2-Oxoglutarate <=> (S)-3-Methyl-2-oxopentanoic acid + L-Glutamate (R02199, EC 2.6.1.42). Catalysed by branched-chain amino acid aminotransferase: NPRO_21460.

Isoleucine biosynthesis, pyruvate => 2-oxobutanoate (module M00535, partly present)
Step 1: Pyruvate => (R)-2-Methylmalate. Reaction R07399. No gene is listed for this step.
Step 2: (R)-2-Methylmalate => 2-Methylmaleate. (R)-2-Methylmalate <=> 2-Methylmaleate + H2O (R03896, EC 4.2.1.35). Catalysed by 3-isopropylmalate/(R)-2-methylmalate dehydratase large subunit: NPRO_04260; 3-isopropylmalate/(R)-2-methylmalate dehydratase small subunit: NPRO_16200.
Step 3: 2-Methylmaleate => D-erythro-3-Methylmalate. 2-Methylmaleate + H2O <=> D-erythro-3-Methylmalate (R03898, EC 4.2.1.35). Catalysed by 3-isopropylmalate/(R)-2-methylmalate dehydratase large subunit: NPRO_04260; 3-isopropylmalate/(R)-2-methylmalate dehydratase small subunit: NPRO_16200.
Step 4: D-erythro-3-Methylmalate => 2-Oxobutanoate. 2-Oxobutanoate + CO2 + NADH + H+ <=> D-erythro-3-Methylmalate + NAD+ (R00994, EC 1.1.1.85). Catalysed by 3-isopropylmalate dehydrogenase: NPRO_21580.

Further reactions
  L-Aspartate => 4-Phospho-L-aspartate. ATP + L-Aspartate <=> ADP + 4-Phospho-L-aspartate (R00480, EC 2.7.2.4). Catalysed by aspartate kinase: NPRO_11400.
  4-Phospho-L-aspartate => L-Aspartate 4-semialdehyde. L-Aspartate 4-semialdehyde + Orthophosphate + NADP+ <=> 4-Phospho-L-aspartate + NADPH + H+ (R02291, EC 1.2.1.11). Catalysed by aspartate-semialdehyde dehydrogenase: NPRO_18730.
  Links 2-Oxoglutarate + L-Phenylalanine and L-Glutamate + Phenylpyruvate. L-Phenylalanine + 2-Oxoglutarate <=> Phenylpyruvate + L-Glutamate (R00694, EC 2.6.1.1). Catalysed by aspartate aminotransferase: NPRO_11600.
  Links 2-Oxoglutarate + L-Tyrosine and L-Glutamate + 3-(4-Hydroxyphenyl)pyruvate. L-Tyrosine + 2-Oxoglutarate <=> 3-(4-Hydroxyphenyl)pyruvate + L-Glutamate (R00734, EC 2.6.1.1). Catalysed by aspartate aminotransferase: NPRO_11600.
  2-Oxoglutarate => Succinyl-CoA. 2 Reduced ferredoxin + Succinyl-CoA + CO2 + 2 H+ <=> 2 Oxidized ferredoxin + 2-Oxoglutarate + CoA (R01197, EC 1.2.7.11, 1.2.7.3). Catalysed by 2-oxoglutarate/2-oxoacid ferredoxin oxidoreductase subunit alpha: NPRO_12970; 2-oxoglutarate/2-oxoacid ferredoxin oxidoreductase subunit beta: NPRO_12960.
  2-Oxoglutarate => Succinyl-CoA. 2-Oxoglutarate + CoA + NAD+ <=> Succinyl-CoA + CO2 + NADH + H+ (R08549, EC 1.2.1.105). Catalysed by dihydrolipoyl dehydrogenase: NPRO_03600.
  2-Oxoadipate => Glutaryl-CoA. 2-Oxoadipate + CoA + NAD+ <=> Glutaryl-CoA + CO2 + NADH + H+ (R01933, EC 1.2.1.-). Catalysed by dihydrolipoyl dehydrogenase: NPRO_03600.
  Pyruvate => Acetyl-CoA. Pyruvate + CoA + NAD+ <=> Acetyl-CoA + CO2 + NADH + H+ (R00209, EC 1.2.1.104). Catalysed by pyruvate dehydrogenase E1 component subunit alpha: NPRO_13460; pyruvate dehydrogenase E1 component subunit beta: NPRO_13450; dihydrolipoyl dehydrogenase: NPRO_03600; pyruvate dehydrogenase E2 component (dihydrolipoyllysine-residue acetyltransferase): NPRO_21250, NPRO_22780.
  Pyruvate => Acetyl-CoA. 2 Reduced ferredoxin + Acetyl-CoA + CO2 + 2 H+ <=> 2 Oxidized ferredoxin + Pyruvate + CoA (R01196, EC 1.2.7.11). Catalysed by 2-oxoglutarate/2-oxoacid ferredoxin oxidoreductase subunit alpha: NPRO_12970; 2-oxoglutarate/2-oxoacid ferredoxin oxidoreductase subunit beta: NPRO_12960.
  3-Methyl-2-oxobutanoic acid => 2-Methylpropanoyl-CoA. 3-Methyl-2-oxobutanoic acid + CoA + NAD+ <=> 2-Methylpropanoyl-CoA + CO2 + NADH + H+ (R01210, EC 1.2.1.25). Catalysed by 2-oxoisovalerate dehydrogenase E1 component subunit alpha: NPRO_13400; dihydrolipoyl dehydrogenase: NPRO_03600; 2-oxoisovalerate dehydrogenase E1 component: NPRO_05020.
  2-Oxobutanoate <=> (S)-2-Aminobutanoate. (S)-2-Aminobutanoate + 2-Oxoglutarate <=> 2-Oxobutanoate + L-Glutamate (R10991, EC 2.6.1.42). Catalysed by branched-chain amino acid aminotransferase: NPRO_21460.
  (S)-3-Methyl-2-oxopentanoic acid => (S)-2-Methylbutanoyl-CoA. (S)-3-Methyl-2-oxopentanoic acid + CoA + NAD+ <=> (S)-2-Methylbutanoyl-CoA + CO2 + NADH + H+ (R03171, EC 1.2.1.25). Catalysed by 2-oxoisovalerate dehydrogenase E1 component subunit alpha: NPRO_13400; dihydrolipoyl dehydrogenase: NPRO_03600; 2-oxoisovalerate dehydrogenase E1 component: NPRO_05020.
  Oxaloacetate <=> L-Aspartate. L-Aspartate + 2-Oxoglutarate <=> Oxaloacetate + L-Glutamate (R00355, EC 2.6.1.1). Catalysed by aspartate aminotransferase: NPRO_11600.
  alpha-Isopropylmalate => (2R,3S)-3-Isopropylmalate. (2R,3S)-3-Isopropylmalate <=> alpha-Isopropylmalate (R10170, EC 4.2.1.33). Catalysed by 3-isopropylmalate/(R)-2-methylmalate dehydratase large subunit: NPRO_04260; 3-isopropylmalate/(R)-2-methylmalate dehydratase small subunit: NPRO_16200.
  (2R,3S)-3-Isopropylmalate => 4-Methyl-2-oxopentanoate. (2R,3S)-3-Isopropylmalate + NAD+ <=> 4-Methyl-2-oxopentanoate + CO2 + NADH + H+ (R10052, EC 1.1.1.85). Catalysed by 3-isopropylmalate dehydrogenase: NPRO_21580.
  4-Methyl-2-oxopentanoate <=> L-Leucine. L-Leucine + 2-Oxoglutarate <=> 4-Methyl-2-oxopentanoate + L-Glutamate (R01090, EC 2.6.1.42). Catalysed by branched-chain amino acid aminotransferase: NPRO_21460.
  4-Methyl-2-oxopentanoate => 3-Methylbutanoyl-CoA. 4-Methyl-2-oxopentanoate + CoA + NAD+ <=> 3-Methylbutanoyl-CoA + CO2 + NADH + H+ (R01651, EC 1.2.1.25). Catalysed by 2-oxoisovalerate dehydrogenase E1 component subunit alpha: NPRO_13400; dihydrolipoyl dehydrogenase: NPRO_03600; 2-oxoisovalerate dehydrogenase E1 component: NPRO_05020.
  2-(2'-Methylthio)ethylmalic acid <=> 3-(2'-Methylthio)ethylmalic acid (R08620, EC 4.2.1.170). Catalysed by 3-isopropylmalate/(R)-2-methylmalate dehydratase large subunit: NPRO_04260.
  Links 2-Oxo-5-methylthiopentanoic acid and Homomethionine. 2-Oxo-5-methylthiopentanoic acid + L-Amino acid <=> Homomethionine + 2-Oxo acid (R08622, EC 2.6.1.-). Catalysed by branched-chain amino acid aminotransferase: NPRO_21460.
  2-(3'-Methylthio)propylmalic acid <=> 3-(3'-Methylthio)propylmalic acid (R08624, EC 4.2.1.170). Catalysed by 3-isopropylmalate/(R)-2-methylmalate dehydratase large subunit: NPRO_04260.
  Links 2-Oxo-6-methylthiohexanoic acid and Dihomomethionine. 2-Oxo-6-methylthiohexanoic acid + L-Amino acid <=> Dihomomethionine + 2-Oxo acid (R08626, EC 2.6.1.-). Catalysed by branched-chain amino acid aminotransferase: NPRO_21460.
  2-(4'-Methylthio)butylmalic acid <=> 3-(4'-Methylthio)butylmalic acid (R08628, EC 4.2.1.170). Catalysed by 3-isopropylmalate/(R)-2-methylmalate dehydratase large subunit: NPRO_04260.
  2-(5'-Methylthio)pentylmalic acid <=> 3-(5'-Methylthio)pentylmalic acid (R08634, EC 4.2.1.170). Catalysed by 3-isopropylmalate/(R)-2-methylmalate dehydratase large subunit: NPRO_04260.
  2-(6'-Methylthio)hexylmalic acid <=> 3-(6'-Methylthio)hexylmalic acid (R08641, EC 4.2.1.170). Catalysed by 3-isopropylmalate/(R)-2-methylmalate dehydratase large subunit: NPRO_04260.
  2-(7'-Methylthio)heptylmalic acid <=> 3-(7'-Methylthio)heptylmalic acid (R08645, EC 4.2.1.170). Catalysed by 3-isopropylmalate/(R)-2-methylmalate dehydratase large subunit: NPRO_04260.

Modules complete in this genome
  Ornithine biosynthesis, glutamate => ornithine (M00028)
  Citrate cycle, first carbon oxidation, oxaloacetate => 2-oxoglutarate (M00010)
  Leucine biosynthesis, 2-oxoisovalerate => 2-oxoisocaproate (M00432)
  Pyruvate oxidation, pyruvate => acetyl-CoA (M00307)
